Reactions with no subsystem in an organism or community that the file does not name (part 2 of 2)
Subsystem of gapfilled_cpd15432_c0 (C-CoMP-STC/GEM-mit1002), a genome-scale metabolic model of an organism or community that the file does not name. It holds 332 reactions and 235 genes.

153. methionyl aminopeptidase
   H2O + H+ + met-L-ala-L <=> L-Alanine + L-Methionine  (cytosol)
   Genes: 1614 or 1614 or 3567 or 2371 or 1948 or 977 or 3092 or 3178

154. L-methionine:thioredoxin-disulfide S-oxidoreductase [L-methionine (R)-S-oxide-forming], EC 1.8.4.14
   H2O + L-Methionine + trdox <=> trdrd + L-Methionine (R)-S-oxide  (cytosol)
   Genes: 1942

155. O3-acetyl-L-serine:thiosulfate 2-amino-2-carboxyethyltransferase (reducing, L-cysteine-forming), EC 2.5.1.47, 2.5.1.49
   H2S2O3 + O-Acetyl-L-serine + trdrd => Acetate + H+ + Sulfite + L-Cysteine + trdox  (cytosol)
   Genes: 2152

156. phosphoadenylyl-sulfate reductase (glutaredoxin), EC 1.8.4.8
   3-phosphoadenylylsulfate + glutaredoxin (reduced) <=> Adenosine 3-5-bisphosphate + H+ + Sulfite + glutaredoxin (oxidized)  (cytosol)
   Genes: 473

157. Adenosine 3',5'-bisphosphate 3'-phosphohydrolase, EC 3.1.3.7
   H2O + Adenosine 3-5-bisphosphate => Phosphate + AMP  (cytosol)
   Genes: 1233 or 3872

158. ribonucleoside-diphosphate reductase (UDP) (glutaredoxin)
   UDP + glutaredoxin (reduced) <=> H2O + dUDP + glutaredoxin (oxidized)  (cytosol)
   Genes: 473

159. ribonucleoside-diphosphate reductase (GDP) (glutaredoxin)
   GDP + glutaredoxin (reduced) <=> H2O + dGDP + glutaredoxin (oxidized)  (cytosol)
   Genes: 473

160. peptide-methionine:thioredoxin-disulfide S-oxidoreductase, EC 1.8.4.12
   H2O + trdox + Peptide-L-methionine <=> trdrd + Peptide-L-methionine (R)-S-oxide  (cytosol)
   Genes: 2313

161. AMP,sulfite:thioredoxin-disulfide oxidoreductase(adenosine-5'-phosphosulfate-forming), EC 1.8.4.10
   APS + trdrd => AMP + H+ + Sulfite + trdox  (cytosol)
   Genes: 3265

162. hydrogen peroxide reductase (thioredoxin), EC 1.11.1.-
   H2O2 + trdrd => 2 H2O + trdox  (cytosol)
   Genes: 2124

163. aminopeptidase, EC 3.4.13.18
   H2O + Gly-Met <=> Glycine + L-Methionine  (cytosol)
   Genes: 1614 or 1614 or 3567 or 2371 or 1948 or 977 or 3092 or 3178

164. Gly-Leu aminopeptidase, EC 3.4.11.2
   H2O + Gly-Leu <=> Glycine + L-Leucine  (cytosol)
   Genes: 1614 or 1614 or 3567 or 2371 or 1948 or 977 or 3092 or 3178

165. methionyl aminopeptidase
   H2O + gly-asn-L <=> Glycine + L-Asparagine  (cytosol)
   Genes: 1614 or 1614 or 3567 or 2371 or 1948 or 977 or 3092 or 3178

166. Acetyl-CoA:glycine C-acetyltransferase, EC 2.3.1.29
   Acetyl-CoA + Glycine <=> CoA + 2-Amino-acetoacetate  (cytosol)

167. rxn11130
   NAD + L-Threonine <=> NADH + H+ + 2-Amino-acetoacetate  (cytosol)

168. L-phenylalanine,tetrahydrobiopterin:oxygen oxidoreductase(4-hydroxylating), EC 1.14.16.1
   O2 + L-Phenylalanine + Tetrahydrobiopterin => L-Tyrosine + 4a-Hydroxytetrahydrobiopterin  (cytosol)
   Genes: 1115

169. 4a-hydroxytetrahydrobiopterin hydro-lyase, EC 4.2.1.96
   4a-Hydroxytetrahydrobiopterin <=> H2O + Dihydrobiopterin  (cytosol)
   Genes: 1694

170. Sulfate adenyltransferase
   H2O + ATP + GTP + Sulfate => Phosphate + PPi + GDP + H+ + APS  (cytosol)
   Genes: 1232 and 1235

171. succinate dehyrdogenase
   FADH2 + Ubiquinone-8 => FAD + H+ + Ubiquinol-8  (cytosol)
   Genes: 1866 or 1865

172. 12-methyl-3-hydroxy-tetra-decanoyl-ACP hydro-lyase, EC 4.2.1.0
   12-methyl-3-hydroxy-tetra-decanoyl-ACP <=> H2O + 12-methyl-trans-tetra-dec-2-enoyl-ACP  (cytosol)
   Genes: 1960

173. Lactose galactohydrolase, EC 3.2.1.108, 3.2.1.23
   H2O + LACT <=> D-Glucose + Galactose  (cytosol)
   Genes: 225

174. Amylomaltase (maltohexaose), EC 2.4.1.25
   Maltose + Maltohexaose <=> D-Glucose + Maltoheptaose  (cytosol)
   Genes: 2317

175. P1,P5-bis(5'-adenosyl)pentaphosphate nucleotidohydrolase (ATP-forming), EC 3.6.1.61
   H2O + Bis(5'-adenosyl) pentaphosphate <=> ATP + ADP  (cytosol)
   Genes: 759

176. 8-methyl-3-hydroxy-decanoyl-ACP hydro-lyase, EC 4.2.1.0
   8-methyl-3-hydroxy-decanoyl-ACP <=> H2O + 8-methyl-trans-dec-2-enoyl-ACP  (cytosol)
   Genes: 1960

177. Methyltransferase, EC 2.1.1.-
   S-Adenosyl-L-methionine + Tetrahydropteroyltri-L-glutamate => S-Adenosyl-homocysteine + H+ + 5-Methyltetrahydropteroyltri-L-glutamate  (cytosol)
   Genes: 2265

178. diacylglycerol kinase (n-C14:1), EC 2.7.1.107
   ATP + 1,2-Diacyl-sn-glycerol ditetradec-7-enoyl => ADP + 1,2-ditetradec-7-enoyl-sn-glycerol 3-phosphate  (cytosol)
   Genes: 2042 or 292

179. CDP-diacylglycerol synthetase (n-C14:1), EC 2.7.7.41
   CTP + 1,2-ditetradec-7-enoyl-sn-glycerol 3-phosphate => PPi + H+ + CDP-1,2-ditetradec-7-enoylglycerol  (cytosol)
   Genes: 983

180. anteisoheptadecanoyl-Diacylglycerol kinase, EC 2.7.1.107
   ATP + 1,2-Dianteisoheptadecanoyl-sn-glycerol <=> ADP + 1,2-dianteisoheptadecanoyl-sn-glycerol 3-phosphate  (cytosol)
   Genes: 2042 or 292

181. anteisoheptadecanoyl-phosphatidate cytidylyltransferase, EC 2.7.7.41
   CTP + 1,2-dianteisoheptadecanoyl-sn-glycerol 3-phosphate => PPi + H+ + CDP-1,2-dianteisoheptadecanoylglycerol  (cytosol)
   Genes: 983

182. 5-methyl-3-hydroxy-hexanoyl-ACP hydro-lyase, EC 4.2.1.0
   5-methyl-3-hydroxy-hexanoyl-ACP <=> H2O + 5-methyl-trans-hex-2-enoyl-ACP  (cytosol)
   Genes: 1960 or 988

183. Branched-chain acyl-CoA dehydrogenase, EC 1.3.99.12
   FADH2 + Tiglyl-CoA => FAD + H+ + 2-Methylbutyryl-CoA  (cytosol)
   Genes: 1899

184. 7-methyl-3-hydroxy-octanoyl-ACP hydro-lyase, EC 4.2.1.0
   7-methyl-3-hydroxy-octanoyl-ACP <=> H2O + 7-methyl-trans-oct-2-enoyl-ACP  (cytosol)
   Genes: 988 or 1960

185. ATP:L-selenomethione S-adenosyltransferase, EC 2.5.1.6
   H2O + ATP + Selenomethionine => Phosphate + PPi + H+ + Se-Adenosylselenomethionine  (cytosol)
   Genes: 838

186. NAD kinase (dTTP), EC 2.7.1.23
   NAD + TTP => NADP + H+ + dTDP  (cytosol)
   Genes: 1392

187. palmitoyl-lipoteichoic acid synthesis (n=24), linked, N-acetylglucosamine substituted, EC 2.7.8.-
   24 UDP-N-acetylglucosamine + Palmitoyllipoteichoic acid (n=24), linked, unsubstituted <=> 24 UDP + Palmitoyllipoteichoic acid (n=24), linked, N-acetyl-D-glucosamine  (cytosol)
   Genes: 953

188. methionyl aminopeptidase
   H2O + gly-pro-L => Glycine + L-Proline  (cytosol)
   Genes: 1614 or 1614 or 3567 or 2371 or 1948 or 977 or 3092 or 3178

189. proline oxidase, EC 1.5.1.2
   L-Proline + Ubiquinone-8 => H+ + 1-Pyrroline-5-carboxylate + Ubiquinol-8  (cytosol)
   Genes: 617

190. FACOAL150(anteiso), EC 6.2.1.3
   ATP + CoA + fa4 => PPi + AMP + fa4coa  (cytosol)
   Genes: 2502 or 3251 or 2279 or 2454 or 744 or 2455 or 781

191. N-Acetyl-D-glucosamine(anhydrous)N-Acetylmuramyl-tetrapeptide beta -1,4-N-acetylglucosaminidase
   H2O + N-Acetyl-D-glucosamine(anhydrous)N-Acetylmuramyl-tetrapeptide <=> N-Acetyl-D-glucosamine + 1,6-anhydrous-N-Acetylmuramyl-tetrapeptide  (cytosol)
   Genes: 1578 or 523

192. anhydrous-N-Acetylmuramyl-tetrapeptide amidase
   H2O + 1,6-anhydrous-N-Acetylmuramyl-tetrapeptide <=> L-alanine-D-glutamate-meso-2,6-diaminoheptanedioate-D-alanine + 1,6-anhydrous-N-Acetylmuramate  (cytosol)
   Genes: 2903 or 3032 or 3670

193. UDP-N-acetylmuramate:L-alanyl-gamma-D-glutamyl-meso-diaminopimelate-D-alanine ligase
   ATP + UDP-MurNAc + L-alanine-D-glutamate-meso-2,6-diaminoheptanedioate-D-alanine => ADP + Phosphate + H+ + UDP-N-acetylmuramoyl-L-alanyl-D-gamma-glutamyl-meso-2,6-diaminopimelate-D-alanine  (cytosol)
   Genes: 161

194. N-Acetyl-D-glucosamine(anhydrous)N-Acetylmuramyl-tetrapeptide amidase
   H2O + N-Acetyl-D-glucosamine(anhydrous)N-Acetylmuramyl-tetrapeptide <=> L-alanine-D-glutamate-meso-2,6-diaminoheptanedioate-D-alanine + N-Acetyl-D-glucosamine(anhydrous)N-Acetylmuramic acid  (cytosol)
   Genes: 3032 or 3670 or 2903

195. N-Acetyl-D-glucosamine(anhydrous)N-Acetylmuramyl-tripeptide amidase
   H2O + N-Acetyl-D-glucosamine(anhydrous)N-Acetylmuramyl-tripeptide <=> L-alanine-D-glutamate-meso-2,6-diaminoheptanedioate + N-Acetyl-D-glucosamine(anhydrous)N-Acetylmuramic acid  (cytosol)
   Genes: 2903 or 3032 or 3670

196. anhydrous-N-Acetylmuramyl-tripeptide amidase
   H2O + 1,6-anhydrous-N-Acetylmuramyl-tripeptide <=> L-alanine-D-glutamate-meso-2,6-diaminoheptanedioate + 1,6-anhydrous-N-Acetylmuramate  (cytosol)
   Genes: 2903 or 3032 or 3670

197. 1,6-anhydrous-N-Acetylmuramate kinase
   H2O + ATP + 1,6-anhydrous-N-Acetylmuramate => ADP + MurNAc 6-phosphate  (cytosol)
   Genes: 3047

198. 3-hydroxyacyl-[acyl-carrier-protein] dehydratase (n-C4:0), EC 4.2.1.58
   (R)-3-Hydroxyacyl-[acyl-carrier protein] <=> H2O + But-2-enoyl-[acyl-carrier protein]  (cytosol)
   Genes: 1960

199. lactate oxidation, EC 1.1.2.3
   L-Lactate + Ubiquinone-8 => Pyruvate + Ubiquinol-8  (cytosol)
   Genes: 3189 or 3602 or 3221

200. isopentadecanoyl-Diacylglycerol kinase, EC 2.7.1.107
   ATP + 1,2-Diisopentadecanoyl-sn-glycerol <=> ADP + 1,2-diisopentadecanoyl-sn-glycerol 3-phosphate  (cytosol)
   Genes: 2042 or 292

201. isopentadecanoyl-phosphatidate cytidylyltransferase, EC 2.7.7.41
   CTP + 1,2-diisopentadecanoyl-sn-glycerol 3-phosphate => PPi + H+ + CDP-1,2-diisopentadecanoylglycerol  (cytosol)
   Genes: 983

202. anteisopentadecanoyl-lipoteichoic acid synthesis (n=24), linked, N-acetylglucosamine substituted, EC 2.7.8.-
   24 UDP-N-acetylglucosamine + Anteisopentadecanoyllipoteichoic acid (n=24), linked, unsubstituted <=> 24 UDP + Anteisopentadecanoyllipoteichoic acid (n=24), linked, N-acetyl-D-glucosamine  (cytosol)
   Genes: 953

203. diacylglycerol kinase (n-C16:0), EC 2.7.1.107
   ATP + 1,2-Diacyl-sn-glycerol dihexadecanoyl => ADP + 1,2-dihexadecanoyl-sn-glycerol 3-phosphate  (cytosol)
   Genes: 2042 or 292

204. CDP-diacylglycerol synthetase (n-C16:0), EC 2.7.7.41
   CTP + 1,2-dihexadecanoyl-sn-glycerol 3-phosphate => PPi + H+ + CDP-1,2-dihexadecanoylglycerol  (cytosol)
   Genes: 983

205. Undecaprenyl-diphospho-N-acetylmuramoyl-(N-acetylglucosamine)-, EC 6.3.1.2
   ATP + NH3 + Undecaprenyl-diphospho-N-acetylmuramoyl-(N-acetylglucosamine)-L-alanyl-D-glutamyl-L-lysyl-D-alanyl-D-alanine => ADP + Phosphate + H+ + Undecaprenyl-diphospho-N-acetylmuramoyl-(N-acetylglucosamine)-L-alanyl-D-glutaminyl-L-lysyl-D-alanyl-D-alanine  (cytosol)
   Genes: 3079

206. 11-methyl-3-hydroxy-dodecanoyl-ACP hydro-lyase, EC 4.2.1.0
   11-methyl-3-hydroxy-dodecanoyl-ACP <=> H2O + 11-methyl-trans-dodec-2-enoyl-ACP  (cytosol)
   Genes: 1960 or 988

207. guanylate kinase (GMP:dATP)
   H+ + dATP + GMP <=> GDP + dADP  (cytosol)
   Genes: 101

208. 6-methyl-3-hydroxy-octanoyl-ACP hydro-lyase, EC 4.2.1.0
   6-methyl-3-hydroxy-octanoyl-ACP <=> H2O + 6-methyl-trans-oct-2-enoyl-ACP  (cytosol)
   Genes: 1960

209. 3-hydroxyacyl-[acyl-carrier-protein] dehydratase (n-C12:1), EC 4.2.1.61
   (R)-3-hydroxy-cis-dodec-5-enoyl-[acyl-carrier protein] <=> H2O + trans-3-cis-5-dodecenoyl-[acyl-carrier protein]  (cytosol)
   Genes: 988 or 1960

210. murein D,D-carboxypeptidase (murein5p4p) (periplasm), EC 3.4.16.4
   H2O + two linked disacharide pentapeptide and tetrapeptide murein units (uncrosslinked, middle of chain) <=> D-Alanine + two linked disacharide tetrapeptide murein units (uncrosslinked, middle of chain)  (cytosol)
   Genes: 1771 or 1826

211. murein D,D-carboxypeptidase (murein5px4p) (periplasm), EC 3.4.16.4
   H2O + two disacharide linked murein units, pentapeptide crosslinked tetrapeptide (A2pm->D-ala) (middle of chain) <=> D-Alanine + two disacharide linked murein units, tetrapeptide corsslinked tetrapeptide (A2pm->D-ala) (middle of chain)  (cytosol)
   Genes: 1771 or 1826

212. murein D,D-endopeptidase (murein4px4p) (periplasm)
   H2O + two disacharide linked murein units, tetrapeptide corsslinked tetrapeptide (A2pm->D-ala) (middle of chain) <=> two linked disacharide tetrapeptide murein units (uncrosslinked, middle of chain)  (cytosol)
   Genes: 1771 or 1826

213. 3-hydroxyacyl-[acyl-carrier-protein] dehydratase (n-C18:1), EC 4.2.1.61
   (R)-3-hydroxy-cis-vacc-11-enoyl-[acyl-carrier protein] <=> H2O + trans-3-cis-11-vacceoyl-[acyl-carrier protein]  (cytosol)
   Genes: 1960

214. Ferrocytochrome-c:oxygen oxidoreductase, EC 1.7.2.1, 1.9.3.1
   O2 + 4 H+ + 4 Cytochrome c2+ => 2 H2O + 4 Cytochrome c3+  (cytosol)
   Genes: 4027 or 3914 or 3911 or 4028 or 4028 or 3913

215. 14-methyl-3-hydroxy-hexa-decanoyl-ACP hydro-lyase, EC 4.2.1.0
   14-methyl-3-hydroxy-hexa-decanoyl-ACP <=> H2O + 14-methyl-trans-hexa-dec-2-enoyl-ACP  (cytosol)
   Genes: 988 or 1960

216. aldehyde dehydrogenase (aminoacetaldehyde, NAD)
   H2O + NAD + Aminoacetaldehyde => NADH + Glycine + 2 H+  (cytosol)
   Genes: 517 or 3212

217. Acetyl-CoA:maltose O-acetyltransferase, EC 2.3.1.79
   Acetyl-CoA + Maltose => CoA + Acetyl-maltose  (cytosol)
   Genes: 1384

218. aminopeptidase, EC 3.4.13.18
   H2O + Ala-Leu => L-Alanine + L-Leucine  (cytosol)
   Genes: 1614 or 1614 or 3567 or 2371 or 1948 or 977 or 3092 or 3178

219. 15-methyl-3-hydroxy-hexa-decanoyl-ACP hydro-lyase, EC 4.2.1.0
   15-methyl-3-hydroxy-hexa-decanoyl-ACP <=> H2O + 15-methyl-trans-hexa-dec-2-enoyl-ACP  (cytosol)
   Genes: 1960 or 988

220. FACOAL170(anteiso), EC 6.2.1.3
   ATP + CoA + fa12 => PPi + AMP + fa12coa  (cytosol)
   Genes: 2502 or 3251 or 2279 or 2454 or 744 or 2455 or 781

221. fatty-acid-CoA thioesterase (tetradecenoate)
   H2O + Tetradecenoyl-CoA => CoA + 2 H+ + tetradecenoate  (cytosol)
   Genes: 1938

222. 3-hydroxyacyl-[acyl-carrier-protein] dehydratase (n-C16:1), EC 4.2.1.61
   (R)-3-hydroxy-cis-palm-9-eoyl-[acyl-carrier protein] <=> H2O + trans-3-cis-9-palmitoleoyl-[acyl-carrier protein]  (cytosol)
   Genes: 1960

223. polyphosphate kinase, EC 2.7.4.1
   ATP + Phosphate <=> ADP + PPi  (cytosol)
   Genes: 850

224. dTDP-6-deoxy-L-mannose:NADP+ 4-oxidoreductase, EC 1.1.1.133
   NADP + GDP-L-rhamnose <=> NADPH + H+ + GDP-4-oxo-L-rhamnose  (cytosol)
   Genes: 3442

225. aldehyde dehydrogenase (glyoxylate, NAD)
   H2O + NAD + Glyoxalate <=> NADH + 2 H+ + Oxalate  (cytosol)
   Genes: 517 or 3212

226. isohexadecanoyl-Diacylglycerol kinase, EC 2.7.1.107
   ATP + 1,2-Diisohexadecanoyl-sn-glycerol => ADP + 1,2-diisohexadecanoyl-sn-glycerol 3-phosphate  (cytosol)
   Genes: 2042 or 292

227. isohexadecanoyl-phosphatidate cytidylyltransferase, EC 2.7.7.41
   CTP + 1,2-diisohexadecanoyl-sn-glycerol 3-phosphate => PPi + H+ + CDP-1,2-diisohexadecanoylglycerol  (cytosol)
   Genes: 983

228. Lysophospholipase L2 (2-acylglycerophosphoglycerol, n-C14:1), EC 3.1.1.5
   H2O + 2-Acyl-sn-glycero-3-phosphoglycerol tetradec-7-enoyl => H+ + Glycerophosphoglycerol + tetradecenoate  (cytosol)
   Genes: 465 or 1262 or 2939

229. diacylglycerol kinase (n-C18:0), EC 2.7.1.107
   ATP + 1,2-Diacyl-sn-glycerol dioctadecanoyl => ADP + 1,2-dioctadecanoyl-sn-glycerol 3-phosphate  (cytosol)
   Genes: 2042 or 292

230. CDP-diacylglycerol synthetase (n-C18:0), EC 2.7.7.41
   CTP + 1,2-dioctadecanoyl-sn-glycerol 3-phosphate => PPi + H+ + CDP-1,2-dioctadecanoylglycerol  (cytosol)
   Genes: 983

231. NADH:hydrogen-peroxide oxidoreductase, EC 1.11.1.1
   NADH + H2O2 + H+ => 2 H2O + NAD  (cytosol)
   Genes: 1711 or 1710

232. 3-Phospho-D-glyceroyl phosphate phosphohydrolase, EC 3.6.1.7
   H2O + 1,3-Bisphospho-D-glycerate => Phosphate + H+ + 3-Phosphoglycerate  (cytosol)
   Genes: 272

233. ATP:D-fructose 6-phosphotransferase, EC 2.7.1.1, 2.7.1.4
   ATP + D-Fructose => ADP + H+ + D-fructose-6-phosphate  (cytosol)
   Genes: 3649

234. D-mannose-6-phosphate aldose-ketose-isomerase, EC 5.3.1.8
   D-mannose-6-phosphate <=> D-fructose-6-phosphate  (cytosol)
   Genes: 1542 or 3464

235. D-glucose-6-phosphate aldose-ketose-isomerase, EC 5.3.1.9
   D-glucose-6-phosphate <=> D-fructose-6-phosphate  (cytosol)
   Genes: 2977

236. diphosphate:D-fructose-6-phosphate 1-phosphotransferase, EC 2.7.1.90
   PPi + D-fructose-6-phosphate <=> Phosphate + H+ + D-fructose-1,6-bisphosphate  (cytosol)

237. 13-methyl-3-hydroxy-tetra-decanoyl-ACP hydro-lyase, EC 4.2.1.0
   13-methyl-3-hydroxy-tetra-decanoyl-ACP <=> H2O + 13-methyl-trans-tetra-dec-2-enoyl-ACP  (cytosol)
   Genes: 1960

238. isoheptadecanoyl-Diacylglycerol kinase, EC 2.7.1.107
   ATP + 1,2-Diisoheptadecanoyl-sn-glycerol <=> ADP + 1,2-diisoheptadecanoyl-sn-glycerol 3-phosphate  (cytosol)
   Genes: 2042 or 292

239. isoheptadecanoyl-phosphatidate cytidylyltransferase, EC 2.7.7.41
   CTP + 1,2-diisoheptadecanoyl-sn-glycerol 3-phosphate => PPi + H+ + CDP-1,2-diisoheptadecanoylglycerol  (cytosol)
   Genes: 983

240. 3-hydroxyacyl-[acyl-carrier-protein] dehydratase (n-C18:0), EC 4.2.1.61
   R-3-Hydroxyoctadecanoyl-acyl-carrierprotein- <=> H2O + trans-octadec-2-enoyl-[acyl-carrier protein]  (cytosol)
   Genes: 988

241. 10-methyl-3-hydroxy-dodecanoyl-ACP hydro-lyase, EC 4.2.1.0
   10-methyl-3-hydroxy-dodecanoyl-ACP <=> H2O + 10-methyl-trans-dodec-2-enoyl-ACP  (cytosol)
   Genes: 988 or 1960

242. 3-Oxooctodecanoyl-ACP:malonyl-[acyl-carrier-protein] C-acyltransferase (decarboxylating), EC 2.3.1.0
   hexadecanoyl-acp + Malonyl-acyl-carrierprotein- => CO2 + ACP + 3-Oxooctodecanoyl-ACP  (cytosol)
   Genes: 2453 or 1666

243. 3-Hydroxyoctodecanoyl-ACP:NADP+ oxidoreductase, EC 1.1.1.0
   NADPH + H+ + 3-Oxooctodecanoyl-ACP <=> NADP + 3-Hydroxyoctodecanoyl-ACP  (cytosol)
   Genes: 1664

244. trans-Octodec-2-enoyl-ACP hydro-lyase, EC 4.2.1.0
   3-Hydroxyoctodecanoyl-ACP <=> H2O + trans-Octodec-2-enoyl-ACP  (cytosol)
   Genes: 988

245. isopentadecanoyl-lipoteichoic acid synthesis (n=24), linked, N-acetylglucosamine substituted, EC 2.7.8.-
   24 UDP-N-acetylglucosamine + Isopentadecanoyllipoteichoic acid (n=24), linked, unsubstituted <=> 24 UDP + Isopentadecanoyllipoteichoic acid (n=24), linked, N-acetyl-D-glucosamine  (cytosol)
   Genes: 953

246. nitric oxide, NAD(P)H2:oxygen oxidoreductase, EC 1.14.12.17
   NADH + 2 O2 + 2 NO => NAD + H+ + 2 Nitrate  (cytosol)
   Genes: 3138

247. anteisopentadecanoyl-Diacylglycerol kinase, EC 2.7.1.107
   ATP + 1,2-Dianteisopentadecanoyl-sn-glycerol <=> ADP + 1,2-dianteisopentadecanoyl-sn-glycerol 3-phosphate  (cytosol)
   Genes: 2042 or 292

248. anteisopentadecanoyl-phosphatidate cytidylyltransferase, EC 2.7.7.41
   CTP + 1,2-dianteisopentadecanoyl-sn-glycerol 3-phosphate => PPi + H+ + CDP-1,2-dianteisopentadecanoylglycerol  (cytosol)
   Genes: 983

249. 9-methyl-3-hydroxy-decanoyl-ACP hydro-lyase, EC 4.2.1.0
   9-methyl-3-hydroxy-decanoyl-ACP <=> H2O + 9-methyl-trans-dec-2-enoyl-ACP  (cytosol)
   Genes: 1960

250. Lysophospholipase L2 (2-acylglycerophosphoethanolamine, n-C14:1), EC 3.1.1.5
   H2O + 2-Acyl-sn-glycero-3-phosphoethanolamine tetradec-7-enoyl => H+ + Glycerophosphoethanolamine + tetradecenoate  (cytosol)
   Genes: 465 or 1262 or 2939

251. FACOAL140(ISO), EC 6.2.1.3
   ATP + CoA + fa1 => PPi + AMP + fa1coa  (cytosol)
   Genes: 2502 or 3251 or 2279 or 2454 or 744 or 2455 or 781

252. nitric oxide, NADPH2:oxygen oxidoreductase, EC 1.14.12.17
   NADPH + 2 O2 + 2 NO => NADP + H+ + 2 Nitrate  (cytosol)
   Genes: 3138

253. PPTT, EC 2.5.1.-, 2.5.1.33
   Isopentenyldiphosphate + pendp => PPi + H+ + all-trans-Hexaprenyl diphosphate  (cytosol)
   Genes: 559

254. trans-hexaprenyltranstransferase, EC 2.5.1.-, 2.5.1.30
   Isopentenyldiphosphate + all-trans-Hexaprenyl diphosphate => PPi + H+ + all-trans-Heptaprenyl diphosphate  (cytosol)
   Genes: 559

255. FACOAL170(ISO), EC 6.2.1.3
   ATP + CoA + fa11 => PPi + AMP + fa11coa  (cytosol)
   Genes: 2502 or 3251 or 2279 or 2454 or 744 or 2455 or 781

256. Lysophospholipase L1 (2-acylglycerophosphoethanolamine, n-C18:0) (periplasm), EC 3.1.1.5
   H2O + H+ + L-2-Lysophosphatidylethanolamine => Glycerophosphoethanolamine + ocdca  (cytosol)
   Genes: 465 or 1262 or 2939

257. 4-methyl-3-hydroxy-hexanoyl-ACP hydro-lyase, EC 4.2.1.0
   4-methyl-3-hydroxy-hexanoyl-ACP <=> H2O + 4-methyl-trans-hex-2-enoyl-ACP  (cytosol)
   Genes: 988 or 1960

258. stearoyl-lipoteichoic acid synthesis (n=24), linked, N-acetylglucosamine substituted, EC 2.7.8.-
   24 UDP-N-acetylglucosamine + Stearoyllipoteichoic acid (n=24), linked, unsubstituted <=> 24 UDP + Stearoyllipoteichoic acid (n=24), linked, N-acetyl-D-glucosamine  (cytosol)
   Genes: 953

259. FACOAL150(ISO), EC 6.2.1.3
   ATP + CoA + fa3 => PPi + AMP + fa3coa  (cytosol)
   Genes: 2502 or 3251 or 2279 or 2454 or 744 or 2455 or 781

260. 3-Hydroxy-2-methylpropanoate:NAD+ oxidoreductase, EC 1.1.1.31
   NAD + 3-Hydroxyisobutyrate <=> NADH + H+ + 3-Oxo-2-methylpropanoate  (cytosol)
   Genes: 1681 or 1248 or 555 or 3218

261. 2-Methyl-3-oxopropanoate:NAD+ oxidoreductase (CoA-propanoylating), EC 1.2.1.27
   NAD + CoA + 3-Oxo-2-methylpropanoate <=> NADH + CO2 + Propionyl-CoA  (cytosol)
   Genes: 3217

262. Dihydrolipoamide:NAD+ oxidoreductase, EC 1.8.1.4
   NAD + Dihydrolipoamide <=> NADH + H+ + Lipoamide  (cytosol)
   Genes: 2898

263. isohexadecanoyl-lipoteichoic acid synthesis (n=24), linked, N-acetylglucosamine substituted, EC 2.7.8.-
   24 UDP-N-acetylglucosamine + Isohexadecanoyllipoteichoic acid (n=24), linked, unsubstituted <=> 24 UDP + Isohexadecanoyllipoteichoic acid (n=24), linked, N-acetyl-D-glucosamine  (cytosol)
   Genes: 953

264. Lysophospholipase L2 (2-acylglycerophosphotidate, n-C14:1), EC 3.1.1.5
   H2O + 2-tetradec-7-enoyl-sn-glycerol 3-phosphate => 2 H+ + Glycerol-3-phosphate + tetradecenoate  (cytosol)
   Genes: 465 or 1262 or 2939

265. murein D,D-endopeptidase (murein4px4px4p) (periplasm)
   H2O + three disacharide linked murein units (tetrapeptide crosslinked tetrapeptide (A2pm->D-ala) & tetrapeptide corsslinked tetrapeptide (A2pm->D-ala)) (middle of chain) <=> three disacharide linked murein units (tetrapeptide crosslinked tetrapeptide (A2pm->D-ala), one uncrosslinked tetrapaptide) (middle of chain)  (cytosol)
   Genes: 1771 or 1826

266. diacylglycerol kinase (n-C12:0), EC 2.7.1.107
   ATP + 1,2-Diacyl-sn-glycerol didodecanoyl => ADP + 1,2-didodecanoyl-sn-glycerol 3-phosphate  (cytosol)
   Genes: 2042 or 292

267. CDP-diacylglycerol synthetase (n-C12:0), EC 2.7.7.41
   CTP + 1,2-didodecanoyl-sn-glycerol 3-phosphate => PPi + H+ + CDP-1,2-didodecanoylglycerol  (cytosol)
   Genes: 983

268. nucleoside-triphosphatase (XTP), EC 3.6.1.-, 3.6.1.15
   H2O + XTP => Phosphate + H+ + XDP  (cytosol)
   Genes: 3869

269. Gp4G hydrolase
   H2O + GppppG <=> 2 GDP  (cytosol)
   Genes: 759

270. (R,R)-tartrate carboxy-lyase (D-glycerate-forming), EC 4.1.1.73
   H+ + Tartrate => CO2 + Glycerate  (cytosol)
   Genes: 2019

271. Undecaprenyl-diphospho-N-acetylmuramoyl-(N-acetylglucosamine)-, EC 6.3.1.2
   ATP + NH3 + Undecaprenyl-diphospho-N-acetylmuramoyl--N-acetylglucosamine-L-ala-D-glu-meso-2-6-diaminopimeloyl-D-ala-D-ala => ADP + Phosphate + H+ + Undecaprenyl-diphospho-N-acetylmuramoyl-(N-acetylglucosamine)-L-alanyl-D-glutaminyl-meso-2,6-diaminopimeloyl-D-alanyl-D-alanine  (cytosol)
   Genes: 3079

272. Maltodextrin phosphorylase (maltohexaose)
   Phosphate + Maltohexaose <=> Glucose-1-phosphate + Maltopentaose  (cytosol)
   Genes: 1473

273. Maltodextrin phosphorylase (maltopentaose)
   Phosphate + Maltopentaose <=> Glucose-1-phosphate + Maltotetraose  (cytosol)
   Genes: 1473

274. 1,4-alpha-glucan-branching enzyme
   Phosphate + Glycogen <=> Glucose-1-phosphate + glycogen(n-1)  (cytosol)
   Genes: 1473

275. glycogen synthase (ADPGlc), EC 2.4.1.21
   ADPglucose + glycogen(n-1) <=> ADP + Glycogen  (cytosol)
   Genes: 228

276. 3-hydroxyacyl-[acyl-carrier-protein] dehydratase (n-C14:1), EC 4.2.1.61
   (R)-3-hydroxy-cis-myristol-7-eoyl-[acyl-carrier protein] <=> H2O + trans-3-cis-7-myristoleoyl-[acyl-carrier protein]  (cytosol)
   Genes: 988 or 1960

277. Acetamide amidohydrolase, EC 3.5.1.4
   H2O + Acetamide => NH3 + Acetate  (cytosol)
   Genes: 3639

278. myristoyl-lipoteichoic acid synthesis (n=24), linked, N-acetylglucosamine substituted, EC 2.7.8.-
   24 UDP-N-acetylglucosamine + Myristoyllipoteichoic acid (n=24), linked, unsubstituted <=> 24 UDP + Myristoyllipoteichoic acid (n=24), linked, N-acetyl-D-glucosamine  (cytosol)
   Genes: 953

279. protein-dithiol:NADP+ oxidoreductase, EC 1.8.1.8
   NADP + Protein dithiol <=> NADPH + H+ + Protein disulfide  (cytosol)
   Genes: 3818

280. Cystathionine L-homocysteine-lyase (deaminating), EC 4.4.1.8
   H2O + Cystathionine => NH3 + Pyruvate + Homocysteine  (cytosol)
   Genes: 3075

281. 4-amino-2-methyl-5-phosphomethylpyrimidine synthetase
   H2O + NAD + AIR <=> NADH + 2 Formate + 4 H+ + 4-Amino-5-phosphomethyl-2-methylpyrimidine  (cytosol)
   Genes: 92

282. isotetradecanoyl-Diacylglycerol kinase, EC 2.7.1.107
   ATP + 1,2-Diisotetradecanoyl-sn-glycerol <=> ADP + 1,2-diisotetradecanoyl-sn-glycerol 3-phosphate  (cytosol)
   Genes: 2042 or 292

283. isotetradecanoyl-phosphatidate cytidylyltransferase, EC 2.7.7.41
   CTP + 1,2-diisotetradecanoyl-sn-glycerol 3-phosphate => PPi + H+ + CDP-1,2-diisotetradecanoylglycerol  (cytosol)
   Genes: 983

284. isotetradecanoyl-lipoteichoic acid synthesis (n=24), linked, N-acetylglucosamine substituted, EC 2.7.8.-
   24 UDP-N-acetylglucosamine + Isotetradecanoyllipoteichoic acid (n=24), linked, unsubstituted <=> 24 UDP + Isotetradecanoyllipoteichoic acid (n=24), linked, N-acetyl-D-glucosamine  (cytosol)
   Genes: 953

285. polyphosphate kinase, EC 2.7.4.1
   ATP + PPi + H+ <=> ADP + Triphosphate  (cytosol)
   Genes: 850

286. Triphosphate phosphohydrolase, EC 3.6.1.1, 3.6.1.25
   H2O + Triphosphate => Phosphate + PPi + 2 H+  (cytosol)
   Genes: 624

287. adenylate kinase (Inorganic triphosphate)
   AMP + Triphosphate <=> ADP + PPi  (cytosol)
   Genes: 2561

288. rxn42230_c0, EC 2.5.1.17
   2 ATP + Reduced-Flavoproteins + 2 Cbi(II) <=> 3 H+ + 2 Triphosphate + 2 Adenosyl cobinamide + Oxidized-Flavoproteins  (cytosol)
   Genes: 1579

289. Nucleoside triphosphate pyrophosphorylase (dttp), EC 3.6.1.-
   H2O + TTP => PPi + 2 H+ + dTMP  (cytosol)
   Genes: 775

290. diacylglycerol kinase (n-C14:0), EC 2.7.1.107
   ATP + 1,2-Diacyl-sn-glycerol ditetradecanoyl => ADP + 1,2-ditetradecanoyl-sn-glycerol 3-phosphate  (cytosol)
   Genes: 2042 or 292

291. (S)-2-Aceto-2-hydroxybutanoate pyruvate-lyase (carboxylating), EC 2.2.1.6
   2-Oxobutyrate + 2-Hydroxyethyl-ThPP <=> TPP + 2-Aceto-2-hydroxybutanoate  (cytosol)
   Genes: 488 and 487

292. 4-(phosphonooxy)threonine:NAD oxidoreductase, EC 1.1.1.262
   NAD + 4-(Phosphonooxy)-threonine => NADH + CO2 + 3-Amino-2-oxopropyl phosphate  (cytosol)
   Genes: 762

293. diacylglycerol kinase (n-C16:1), EC 2.7.1.107
   ATP + 1,2-Diacyl-sn-glycerol dihexadec-9-enoyl => ADP + 1,2-dihexadec-9-enoyl-sn-glycerol 3-phosphate  (cytosol)
   Genes: 2042 or 292

294. CDP-diacylglycerol synthetase (n-C16:1), EC 2.7.7.41
   CTP + 1,2-dihexadec-9-enoyl-sn-glycerol 3-phosphate => PPi + H+ + CDP-1,2-dihexadec-9-enoylglycerol  (cytosol)
   Genes: 983

295. rxn04132
   H2O + 5-Hydroxyisourate => CO2 + H+ + (R)-Allantoin  (cytosol)

296. rxn04133
   H2O + 5-Hydroxyisourate => CO2 + H+ + Allantoin  (cytosol)

297. RXN-13329
   NH3 + Glyoxalate => H2O + Iminoglycine  (cytosol)

298. enterobactin Fe(III) binding (spontaneous)
   Enterobactin + fe3 => Fe-enterochlin  (extracellular)

299. DNA synthesis
   0.516638 dATP + 0.516638 dGTP + 0.516638 dCTP + 0.516638 TTP => DNA + 2.06655 PPi  (cytosol)
   Genes: 3091 or 714 or 1627 or 3393 or 3826 or 3249 or (1637 and 184 and 992 and 1381 and 3 and 3545 and 1778 and 2108 and 1380 and 1 and 1843 and 1670 and 2568)

300. mRNA synthesis
   0.524496 ATP + 0.644609 GTP + 0.400378 CTP + 0.432409 UTP => mRNA + 2.00189 PPi  (cytosol)
   Genes: (3612 or 3611) and 2623 and 713 and 3468 and (3612 or 3611) and 1698 and 2457

301. biomass
   ATP + H2O => H+ + ADP + Phosphate  (cytosol)

302. benzoate,NADH:oxygen oxidoreductase (1,2-hydroxylating), EC 1.14.12.10
   NADH + O2 + H+ + Benzoate => NAD + 1,2-Dihydroxycyclohexa-3,5-diene-1-carboxylate  (cytosol)

303. 1,6-dihydroxycyclohexa-2,4-diene-1-carboxylate:NAD+ oxidoreductase, EC 1.3.1.25
   NAD + 1,2-Dihydroxycyclohexa-3,5-diene-1-carboxylate => NADH + CO2 + Catechol  (cytosol)

304. L-iditol:NAD+ 2-oxidoreductase, EC 1.1.1.14
   NAD + L-Iditol <=> NADH + H+ + L-Sorbose  (cytosol)

305. citrate hydroxymutase, EC 4.2.1.3
   Citrate <=> Isocitrate  (cytosol)

306. [Pyruvate kinase] phosphate phosphohydrolase, EC 3.1.3.49
   H2O + [Pyruvate kinase] phosphate <=> Phosphate + H+ + [Pyruvate kinase]  (cytosol)

307. N,N-Dimethylglycine:oxygen oxidoreductase (demethylating), EC 1.5.3.10
   H2O + O2 + Dimethylglycine => H2O2 + Formaldehyde + Sarcosine  (cytosol)

308. (+/-)-trans-acenaphthene-1,2-diol:NADP+ oxidoreductase, EC 1.10.1.1
   2 NADP + (+/-)-trans-Acenaphthene-1,2-diol <=> 2 NADPH + 2 H+ + Acenaphthoquinone  (cytosol)

309. ATP:[isocitrate dehydrogenase (NADP+)] phosphotransferase, EC 2.7.11.5
   ATP + [Isocitrate dehydrogenase (NADP+)] <=> ADP + H+ + [Isocitrate dehydrogenase (NADP+)] phosphate  (cytosol)

310. LPS heptose kinase I (LPS core synthesis)
   heptosyl-heptosyl-kdo2-lipidA + ATP => phospho-heptosyl-heptosyl-kdo2-lipidA + ADP + 4 H+  (cytosol)

311. heptosyltransferase III (LPS core synthesis)
   ADP-L-glycero-D-manno-heptose + phospho-heptosyl-heptosyl-kdo2-lipidA => ADP + heptosyl-phospho-heptosyl-heptosyl-kdo2-lipidA  (cytosol)

312. LPS heptose kinase II (LPS core synthesis)
   heptosyl-phospho-heptosyl-heptosyl-kdo2-lipidA + ATP => phospho-heptosyl-phospho-heptosyl-heptosyl-kdo2-lipidA + ADP + H+  (cytosol)

313. 3-deoxy-D-manno-octulosonic acid transferase III (LPS core biosynthesis)
   CMP-KDO + phospho-heptosyl-phospho-heptosyl-heptosyl-kdo2-lipidA => CMP + H+ + kdo-phospho-heptosyl-phospho-heptosyl-heptosyl-kdo2-lipidA  (cytosol)

314. rhamnosyltransferase I (LPS core biosynthesis)
   kdo-phospho-heptosyl-phospho-heptosyl-heptosyl-kdo2-lipidA + 4 H+ + dTDP-rhamnose => inner core oligosaccharide lipid A + dTDP  (cytosol)

315. glucosyltransferase I (LPS core synthesis)
   UDP-glucose + inner core oligosaccharide lipid A => UDP + 4 H+ + glucosyl-inner core oligosaccharide lipid A  (cytosol)

316. galactosyltransferase I (LPS core synthesis)
   glucosyl-inner core oligosaccharide lipid A + UDP-glucose => galactosyl-glucosyl-inner core oligosaccharide lipid A + UDP  (cytosol)

317. glucosyltransferase II (LPS core synthesis)
   UDP-glucose + galactosyl-glucosyl-inner core oligosaccharide lipid A => UDP + glucosyl-galactosyl-glucosyl-inner core oligosaccharide lipid A  (cytosol)

318. glucosyltransferase III (LPS core synthesis)
   glucosyl-galactosyl-glucosyl-inner core oligosaccharide lipid A + UDP-glucose => UDP + glucosyl-glucosyl-galactosyl-glucosyl-inner core oligosaccharide lipid A  (cytosol)

319. heptosyltransferase IV (LPS core synthesis)
   glucosyl-glucosyl-galactosyl-glucosyl-inner core oligosaccharide lipid A + ADP-L-glycero-D-manno-heptose => ADP + core oligosaccharide lipid A  (cytosol)

320. 3-oxoacyl-[acyl-carrier-protein] reductase
   NADPH + H+ + 3-Oxohexanoyl-[acp] => 3-hydroxyhexanoyl-acp + NADP  (cytosol)

321. 3-hydroxyacyl-[acyl-carrier-protein] dehydrase
   3-hydroxyhexanoyl-acp => H2O + (2E)-Hexenoyl-[acp]  (cytosol)

322. 3-oxoacyl-[acyl-carrier-protein] reductase
   NADPH + H+ + 3-oxododecanoyl-acp => NADP + 3-hydroxydodecanoyl-acp  (cytosol)

323. 3-hydroxyacyl-[acyl-carrier-protein] dehydrase
   3-hydroxydodecanoyl-acp => H2O + (2E)-Dodecenoyl-[acp]  (cytosol)

324. 3-oxoacyl-[acyl-carrier-protein] reductase
   NADPH + H+ + 3-oxodecanoyl-acp => NADP + 3-hydroxydecanoyl-acp  (cytosol)

325. 3-hydroxyacyl-[acyl-carrier-protein] dehydrase
   3-hydroxydecanoyl-acp => H2O + (2E)-Decenoyl-[acp]  (cytosol)

326. RXN-7678
   Chlorophyll b + NADP => 7(1)-Hydroxychlorophyll a + NADPH + O2  (cytosol)

327. biotin-carboxyl-carrier-protein:carbon-dioxide ligase (ADP-forming), EC 6.3.4.14
   ATP + H2CO3 + Holo-[carboxylase] => ADP + Phosphate + H+ + Carboxybiotin-carboxyl-carrier protein  (cytosol)
   Genes: 3821 and 3423 and 3822

328. Acetyl-CoA:carbon-dioxide ligase (ADP-forming), EC 6.4.1.2
   Acetyl-CoA + Carboxybiotin-carboxyl-carrier protein => Malonyl-CoA + Holo-[carboxylase]  (cytosol)
   Genes: 993 and 2443

329. reduced-riboflavin:NAD+ oxidoreductase, EC 1.5.1.30, 1.5.1.41
   NADH + 2 H+ + Riboflavin <=> NAD + Reduced riboflavin  (cytosol)
   Genes: 3498

330. reduced-riboflavin:NADP+ oxidoreductase, EC 1.5.1.30, 1.5.1.41
   NADP + Reduced riboflavin <=> NADPH + 2 H+ + Riboflavin  (cytosol)
   Genes: 3498

331. Ferredoxin:NADP+ oxidoreductase, EC 1.18.1.2
   NADP + H+ + Reducedferredoxin <=> NADPH + Oxidizedferredoxin  (cytosol)
   Genes: 2566

332. Ferredoxin:NADP+ oxidoreductase, EC 1.18.1.2
   NADPH + 2 Oxidizedferredoxin => NADP + H+ + 2 Reducedferredoxin  (cytosol)
   Genes: 2566